Lipopolysaccharide biosynthesis in Bifidobacterium longum
Subsystem of Bifidobacterium longum longum JDM301 (cgj-tang/MAMBO_MCMC_run), a genome-scale metabolic model of Bifidobacterium longum. It holds 5 reactions and 1 gene.
The model file names no subsystems; reactions are grouped by the subsystem or pathway that their identifiers have in BiGG, VMH, KEGG or MetaCyc, so a group may be only a fragment of its pathway.

1. 3-deoxy-D-manno-octulosonic acid transferase, EC 2.4.99.13
   CMP-3-deoxy-D-manno-octulosonate + KDO-lipid IV(A) <-> CMP + H+ + KDO(2)-lipid IV(A)  (cytosol)

2. Glucosyltransferase IV, reversible, EC 2.4.1.-
   phosphate + Sucrose <-> D-Fructose + D-Glucose 1-phosphate  (cytosol)
   Genes: 759350.9.peg.104

3. 3-Deoxy-D-manno-octulosonate synthase, EC 4.1.2.23
   D-Arabinose + pyruvate -> 3-Deoxy-D-manno-2-octulosonate  (cytosol)

4. sedoheptulose 7-phosphate isomerase (reversible), EC 5.3.1.-
   Sedoheptulose 7-phosphate <-> D-Glycero-D-manno-heptose 7-phosphate  (cytosol)

5. dTDP-4-dehydrorhamnose reductase, reversible, EC 1.1.1.133
   dTDP-4-dehydro-6-deoxy-L-mannose(2-) + H+ + NADPH <-> dTDP-L-rhamnose + NADP+  (cytosol)